Lactobacillus kefiranofaciens ZW3 (Tjmoutinho/Lactobacillus): Ubiquinone and other terpenoid-quinone biosynthesis
Organism: Lactobacillus kefiranofaciens ZW3
7 reactions and 1 gene.
The model file names no subsystems; reactions are grouped by the subsystem or pathway that their identifiers have in BiGG, VMH, KEGG or MetaCyc, so a group may be only a fragment of its pathway.

reaction | equation | compartment | EC | gene rule | PMID
L-Tyrosine:2-oxoglutarate aminotransferase | 2-Oxoglutarate + L-Tyrosine <=> L-Glutamate + p-hydroxyphenylpyruvate | cytosol | 2.6.1.1, 2.6.1.5, 2.6.1.57 | 1033837_._3_._peg_._910 | -
all-trans-octaprenyl-diphosphate:4-hydroxybenzoate 3-octaprenyltransferase | 4-Hydroxybenzoate + Farnesylfarnesylgeraniol => PPi + H+ + 3-Octaprenyl-4-hydroxybenzoate | cytosol | 2.5.1.-, 2.5.1.39 | - | -
3-octaprenyl-4-hydroxybenzoate carboxy-lyase | H+ + 3-Octaprenyl-4-hydroxybenzoate => CO2 + 2-Octaprenylphenol | cytosol | 4.1.1.- | - | -
S-adenosyl-L-methionine:3-(all-trans-octaprenyl)benzene-1,2-diol 2-O-methyltransferase | S-Adenosyl-L-methionine + 2-Octaprenyl-6-hydroxyphenol => S-Adenosyl-homocysteine + H+ + 2-Octaprenyl-6-methoxyphenol | cytosol | 2.1.1.222 | - | -
rxn03397_c | S-Adenosyl-L-methionine + 2-Octaprenyl-6-methoxy-1,4-benzoquinone => S-Adenosyl-homocysteine + H+ + 2-Octaprenyl-3-methyl-6-methoxy-1,4-benzoquinone | cytosol | 2.1.1.201 | - | -
2-Octaprenyl-3-methyl-6-methoxy-1,4-benzoquinone ,NADPH2:oxygen oxidoreductase | NADPH + O2 + H+ + 2-Octaprenyl-3-methyl-6-methoxy-1,4-benzoquinone => H2O + NADP + 2-Octaprenyl-3-methyl-5-hydroxy-6-methoxy-1,4-benzoquinone | cytosol | 1.14.13.- | - | -
3-demethylubiquinone-9 3-o-methyltransferase | S-Adenosyl-L-methionine + 2-Octaprenyl-3-methyl-5-hydroxy-6-methoxy-1,4-benzoquinone => S-Adenosyl-homocysteine + H+ + Ubiquinone-8 | cytosol | 2.1.1.64 | - | -